Citrate cycle (TCA cycle) in Yarrowia lipolytica CLIB122
Subsystem of blankName (JBiaggi/GECKO), a genome-scale metabolic model of Yarrowia lipolytica CLIB122. It holds 17 reactions and 21 genes.

reaction | equation | compartment | EC | gene rule | PMID
citrate to cis-aconitate(3-) | citrate ⇌ H2O + cis-aconitate | mitochondrion | - | YALI0D09361g or YALI0E14949g | -
spontaneous cis-aconitate(3-) to trans-aconitate | cis-aconitate ⇌ trans-aconitate | mitochondrion | - | - | -
citrate to cis-aconitate(3-), cytoplasmic | citrate ⇌ H2O + cis-aconitate | cytoplasm | - | YALI0D09361g | - Closed in the default model.
spontaneous cis-aconitate(3-) to trans-aconitate | cis-aconitate ⇌ trans-aconitate | cytoplasm | - | - | -
fumarase, cytoplasmic | H2O + fumarate ⇌ (S)-malate | cytoplasm | - | YALI0C06776g | -
isocitrate dehydrogenase (NAD+) | NAD + isocitrate → H+_p+1 + NADH + CO2 + 2-oxoglutarate | mitochondrion | - | YALI0E05137g and YALI0D06303g | -
oxoglutarate dehydrogenase (lipoamide) | H+_p+1 + 2-oxoglutarate + lipoamide → CO2 + S(8)-succinyldihydrolipoamide | mitochondrion | - | YALI0E33517g and YALI0E16929g and YALI0D20768g | -
oxoglutarate dehydrogenase (dihydrolipoamide S-succinyltransferase) | CoA + S(8)-succinyldihydrolipoamide → succinyl-CoA + dihydrolipoamide | mitochondrion | - | YALI0E33517g and YALI0E16929g and YALI0D20768g | -
succinate-CoA ligase (ADP-forming) | phosphate + succinyl-CoA + ADP ⇌ ATP + CoA + succinate | mitochondrion | - | YALI0D04741g and YALI0E24013g | -
succinate dehydrogenase (ubiquinone-6) | ubiquinone-6 + succinate ⇌ ubiquinol-6 + fumarate | mitochondrion | - | YALI0A14784g and YALI0D11374g and YALI0E29667g and YALI0D23397g | -
fumarase | H2O + fumarate ⇌ (S)-malate | mitochondrion | - | YALI0C06776g | -
isocitrate dehydrogenase | NADP(+) + isocitrate ⇌ CO2 + NADPH + 2-oxoglutarate | mitochondrion | - | YALI0F04095g | -
isocitrate dehydrogenase (NADP) | NADP(+) + isocitrate ⇌ NADPH + 2-oxoglutarate + CO2 | cytoplasm | - | YALI0F04095g | - Closed in the default model.
isocitrate dehydrogenase (NADP+), peroxisomal | isocitrate + NADP(+) ⇌ 2-oxoglutarate + CO2 + NADPH | peroxisome | - | YALI0F04095g | - Closed in the default model.
pyruvate carboxylase | pyruvate + ATP + bicarbonate → H+_p+1 + phosphate + ADP + oxaloacetate | cytoplasm | - | YALI0C24101g | -
pyruvate dehydrogenase | pyruvate + NAD + CoA → H+_p+1 + NADH + CO2 + acetyl-CoA | mitochondrion | - | YALI0E27005g and YALI0F20702g and YALI0D20768g and YALI0B09845g and YALI0D23683g | -
ATP-citrate lyase | CoA + ATP + citrate → phosphate + acetyl-CoA + ADP + oxaloacetate | cytoplasm | - | YALI0B16192g | -